Pathway: Metabolic pathways - Petromyzon marinus (sea lamprey) (part 4 of 11)
KEGG pathway pmrn01100
Organism: Petromyzon marinus (sea lamprey) (Eukaryotes > Animals > other Vertebrates > Jawless fishes)
Genes are placed on KEGG's reference pathway by orthology. The organism may not use every step.

## Dermatan sulfate degradation (module M00076, complete in this genome)
4. (GalNAc)2 (GlcA)1 (S)2 <=> (GalNAc)2 (GlcA)1 (S)1. G12336 + H2O <=> G13043 + Sulfate (R07823, EC 3.1.6.12). Catalysed by arylsulfatase B: ARSB (116943360).
5. (GalNAc)2 (GlcA)1 (S)1 <=> DWA-2. G13043 + H2O <=> DWA-2 + N-Acetylgalactosamine (R07824, EC 3.2.1.35). Catalysed by hyaluronoglucosaminidase: 116942361, HYAL2 (116947407), 116949404.

## Fatty acid biosynthesis, initiation (module M00082, complete in this genome)
1. Acetyl-CoA <=> Malonyl-CoA. ATP + Acetyl-CoA + HCO3- <=> ADP + Orthophosphate + Malonyl-CoA (R00742, EC 6.4.1.2). Catalysed by acetyl-CoA carboxylase / biotin carboxylase 1: 116939092, ACACA (116950175).
2. Malonyl-CoA <=> Malonyl-[acyl-carrier protein]. Malonyl-CoA + Acyl-carrier protein <=> CoA + Malonyl-[acyl-carrier protein] (R01626, EC 2.3.1.39, 2.3.1.85). Catalysed by [acyl-carrier-protein] S-malonyltransferase: MCAT (116956396); fatty acid synthase, animal type: FASN.
3. From the substrate of step 1: Acetyl-CoA <=> Acetyl-[acyl-carrier protein]. Acetyl-CoA + Acyl-carrier protein <=> CoA + Acetyl-[acyl-carrier protein] (R01624, EC 2.3.1.85). Catalysed by fatty acid synthase, animal type: FASN.
4. Acetyl-[acyl-carrier protein] + Malonyl-[acyl-carrier protein] <=> Acetoacetyl-[acp]. Reaction R04355 (FASN, OXSM), as in step 1 of module M00083.

## Triacylglycerol biosynthesis (module M00089, complete in this genome)
1. sn-Glycerol 3-phosphate <=> 1-Acyl-sn-glycerol 3-phosphate. sn-Glycerol 3-phosphate + Acyl-CoA <=> 1-Acyl-sn-glycerol 3-phosphate + CoA (R00851, EC 2.3.1.15). Catalysed by glycerol-3-phosphate O-acyltransferase 1/2: GPAM (116940558); glycerol-3-phosphate O-acyltransferase 3/4: 116941389, GPAT4 (116947467).
2. 1-Acyl-sn-glycerol 3-phosphate <=> Phosphatidate. Phosphatidate + CoA <=> 1-Acyl-sn-glycerol 3-phosphate + Acyl-CoA (R02241, EC 2.3.1.51). Catalysed by lysophosphatidate acyltransferase: 116957423, 116958137; lysocardiolipin and lysophospholipid acyltransferase: LCLAT1 (116947761); lysophospholipid acyltransferase 1/2: 116942671, 116946545; lysophosphatidic acid acyltransferase / lysophosphatidylinositol acyltransferase: AGPAT3 (116953018), AGPAT4 (116953295); lysophosphatidiate acyltransferase: AGPAT5 (116950919).
3. Phosphatidate <=> 1,2-Diacyl-sn-glycerol. Phosphatidate + H2O <=> 1,2-Diacyl-sn-glycerol + Orthophosphate (R02239, EC 3.1.3.4). Catalysed by phospholipid phosphatase: 116937904, 116942108, 116943758, 116948805, 116948913, 116948915, 116951947; phosphatidate phosphatase LPIN: 116941734, 116942620, 116945180.
4. 1,2-Diacyl-sn-glycerol <=> Triacylglycerol. Triacylglycerol + CoA <=> 1,2-Diacyl-sn-glycerol + Acyl-CoA (R02251, EC 2.3.1.20). Catalysed by diacylglycerol O-acyltransferase 1: DGAT1 (116954039); diacylglycerol O-acyltransferase 2: 116937872.

## UDP-GlcNAc biosynthesis, eukaryotes, Fru-6P => UDP-GlcNAc (module M00892, complete in this genome)
1. D-Fructose 6-phosphate <=> D-Glucosamine 6-phosphate. L-Glutamine + D-Fructose 6-phosphate <=> L-Glutamate + D-Glucosamine 6-phosphate (R00768, EC 2.6.1.16). Catalysed by glutamine---fructose-6-phosphate transaminase (isomerizing): 116940314, 116951077.
2. D-Glucosamine 6-phosphate <=> N-Acetyl-D-glucosamine 6-phosphate. Acetyl-CoA + D-Glucosamine 6-phosphate <=> CoA + N-Acetyl-D-glucosamine 6-phosphate (R02058, EC 2.3.1.4). Catalysed by glucosamine-phosphate N-acetyltransferase: GNPNAT1 (116947697).
3. N-Acetyl-D-glucosamine 6-phosphate <=> N-Acetyl-alpha-D-glucosamine 1-phosphate (R08193, EC 5.4.2.3). Catalysed by phosphoacetylglucosamine mutase: PGM3 (116955492).
4. N-Acetyl-alpha-D-glucosamine 1-phosphate <=> UDP-N-acetyl-alpha-D-glucosamine. UTP + N-Acetyl-alpha-D-glucosamine 1-phosphate <=> Diphosphate + UDP-N-acetyl-alpha-D-glucosamine (R00416, EC 2.7.7.23). Catalysed by UDP-N-acetylglucosamine/UDP-N-acetylgalactosamine diphosphorylase: 116939003, 116955316.

## Proline metabolism (module M00972, complete in this genome)
1. L-Ornithine <=> L-Glutamate 5-semialdehyde. L-Ornithine + 2-Oxoglutarate <=> L-Glutamate 5-semialdehyde + L-Glutamate (R00667, EC 2.6.1.13). Catalysed by ornithine--oxo-acid transaminase: OAT (116941395).
2. L-Glutamate 5-semialdehyde <=> (S)-1-Pyrroline-5-carboxylate. L-Glutamate 5-semialdehyde <=> (S)-1-Pyrroline-5-carboxylate + H2O (R03314). Non-enzymatic.
3. (S)-1-Pyrroline-5-carboxylate <=> L-Proline. L-Proline + NAD+ <=> (S)-1-Pyrroline-5-carboxylate + NADH + H+ (R01248, EC 1.5.1.2). Catalysed by pyrroline-5-carboxylate reductase: PYCR3 (116952373), 116956125. Alternatively: L-Proline + NADP+ <=> (S)-1-Pyrroline-5-carboxylate + NADPH + H+ (R01251, EC 1.5.1.2). Catalysed by pyrroline-5-carboxylate reductase: PYCR3, 116956125.
4. L-Proline <=> (S)-1-Pyrroline-5-carboxylate. L-Proline + Quinone <=> (S)-1-Pyrroline-5-carboxylate + Hydroquinone (R01253, EC 1.5.5.2). Catalysed by proline dehydrogenase: 116958410.

## GABA (gamma-Aminobutyrate) shunt (module M00027, complete in this genome)
1. L-Glutamate <=> 4-Aminobutanoate. L-Glutamate <=> 4-Aminobutanoate + CO2 (R00261, EC 4.1.1.15). Catalysed by glutamate decarboxylase: GAD1 (116948622).
2. 4-Aminobutanoate <=> Succinate semialdehyde. 4-Aminobutanoate + 2-Oxoglutarate <=> Succinate semialdehyde + L-Glutamate (R01648, EC 2.6.1.19). Catalysed by 4-aminobutyrate aminotransferase / (S)-3-amino-2-methylpropionate transaminase: ABAT (116946049).
3. Succinate semialdehyde <=> Succinate. Succinate semialdehyde + NAD+ + H2O <=> Succinate + NADH + H+ (R00713, EC 1.2.1.24). Catalysed by succinate-semialdehyde dehydrogenase: ALDH5A1 (116951607).

## C10-C20 isoprenoid biosynthesis, non-plant eukaryotes (module M00367, complete in this genome)
1. Dimethylallyl diphosphate + Isopentenyl diphosphate <=> Geranyl diphosphate. Dimethylallyl diphosphate + Isopentenyl diphosphate <=> Diphosphate + Geranyl diphosphate (R01658, EC 2.5.1.1). Catalysed by farnesyl diphosphate synthase: FDPS (116940376); geranylgeranyl diphosphate synthase, type III: GGPS1 (116948307).
2. Geranyl diphosphate + Isopentenyl diphosphate <=> trans,trans-Farnesyl diphosphate. Geranyl diphosphate + Isopentenyl diphosphate <=> Diphosphate + trans,trans-Farnesyl diphosphate (R02003, EC 2.5.1.10). Catalysed by farnesyl diphosphate synthase: FDPS; geranylgeranyl diphosphate synthase, type III: GGPS1.
3. trans,trans-Farnesyl diphosphate + Isopentenyl diphosphate <=> Geranylgeranyl diphosphate. trans,trans-Farnesyl diphosphate + Isopentenyl diphosphate <=> Diphosphate + Geranylgeranyl diphosphate (R02061, EC 2.5.1.29). Catalysed by geranylgeranyl diphosphate synthase, type III: GGPS1.

## Inositol phosphate metabolism, Ins(1,3,4)P3 => phytate (module M00132, complete in this genome)
1. 1D-myo-Inositol 1,3,4-trisphosphate <=> 1D-myo-Inositol 1,3,4,6-tetrakisphosphate. ATP + 1D-myo-Inositol 1,3,4-trisphosphate <=> ADP + 1D-myo-Inositol 1,3,4,6-tetrakisphosphate (R03429, EC 2.7.1.159). Catalysed by inositol-1,3,4-trisphosphate 5/6-kinase / inositol-tetrakisphosphate 1-kinase: 116939790, 116948276.
2. 1D-myo-Inositol 1,3,4,6-tetrakisphosphate <=> 1D-myo-Inositol 1,3,4,5,6-pentakisphosphate. ATP + 1D-myo-Inositol 1,3,4,6-tetrakisphosphate <=> ADP + 1D-myo-Inositol 1,3,4,5,6-pentakisphosphate (R03478, EC 2.7.1.140). Catalysed by inositol-polyphosphate multikinase: IPMK (116940202).
3. 1D-myo-Inositol 1,3,4,5,6-pentakisphosphate <=> Phytic acid. Phytic acid + ADP <=> 1D-myo-Inositol 1,3,4,5,6-pentakisphosphate + ATP (R05202, EC 2.7.1.158). Catalysed by inositol-pentakisphosphate 2-kinase: IPPK (116938416).

## Glycosaminoglycan biosynthesis, chondroitin sulfate backbone (module M00058, complete in this genome)
1. (Gal)2 (GlcA)1 (Xyl)1 (Ser)1 <=> (Gal)2 (GalNAc)1 (GlcA)1 (Xyl)1 (Ser)1. UDP-N-acetyl-D-galactosamine + G00157 <=> UDP + G00158 (R05929, EC 2.4.1.174). Catalysed by chondroitin sulfate N-acetylgalactosaminyltransferase 1/2: 116956930.
2. (Gal)2 (GalNAc)1 (GlcA)1 (Xyl)1 (Ser)1 <=> (Gal)2 (GalNAc)1 (GlcA)2 (Xyl)1 (Ser)1. UDP-D-glucuronate + G00158 <=> UDP + G00159 (R05931, EC 2.4.1.226). Catalysed by chondroitin polymerizing factor: 116947393; chondroitin sulfate synthase: CHSY1 (116940966), 116954939.
3. (Gal)2 (GalNAc)1 (GlcA)2 (Xyl)1 (Ser)1 <=> (Gal)2 (GalNAc)2 (GlcA)2 (Xyl)1 (Ser)1. UDP-N-acetyl-D-galactosamine + G00159 <=> UDP + G00160 (R05932, EC 2.4.1.175). Catalysed by chondroitin polymerizing factor: 116947393; chondroitin sulfate synthase: CHSY1, 116954939.

## Glycosaminoglycan biosynthesis, heparan sulfate backbone (module M00059, complete in this genome)
1. (Gal)2 (GlcA)1 (Xyl)1 (Ser)1 <=> (Gal)2 (GlcA)1 (GlcNAc)1 (Xyl)1 (Ser)1. UDP-N-acetyl-D-glucosamine + G00157 <=> UDP + G00162 (R05930, EC 2.4.1.223). Catalysed by alpha-1,4-N-acetylglucosaminyltransferase EXTL3: 116942528, EXTL3 (116945182).
2. (Gal)2 (GlcA)1 (GlcNAc)1 (Xyl)1 (Ser)1 <=> (Gal)2 (GlcA)2 (GlcNAc)1 (Xyl)1 (Ser)1. UDP-D-glucuronate + G00162 <=> UDP + G00163 (R05935, EC 2.4.1.225). Catalysed by glucuronyl/N-acetylglucosaminyl transferase EXT1: 116942588, 116951675; glucuronyl/N-acetylglucosaminyl transferase EXT2: EXT2 (116945549).
3. (Gal)2 (GlcA)2 (GlcNAc)1 (Xyl)1 (Ser)1 <=> (Gal)2 (GlcA)2 (GlcNAc)2 (Xyl)1 (Ser)1. UDP-N-acetyl-D-glucosamine + G00163 <=> UDP + G00164 (R05936, EC 2.4.1.224). Catalysed by alpha-1,4-N-acetylglucosaminyltransferase EXTL3: 116942528, EXTL3.

## Creatine pathway (module M00047, complete in this genome)
1. L-Arginine <=> Guanidinoacetate. L-Arginine + Glycine <=> L-Ornithine + Guanidinoacetate (R00565, EC 2.1.4.1). Catalysed by glycine amidinotransferase: GATM (116940803).
2. Guanidinoacetate <=> Creatine. S-Adenosyl-L-methionine + Guanidinoacetate <=> S-Adenosyl-L-homocysteine + Creatine (R01883, EC 2.1.1.2). Catalysed by guanidinoacetate N-methyltransferase: 116943668, 116953525.
3. Creatine <=> Phosphocreatine. ATP + Creatine <=> ADP + Phosphocreatine (R01881, EC 2.7.3.2). Catalysed by creatine kinase: 116940266, 116947072, 116953545; creatine kinase M-type: 116939438, 116943255.
4. Phosphocreatine <=> Creatinine. Phosphocreatine <=> Creatinine + Orthophosphate (R07420). Non-enzymatic.

## Proline biosynthesis, glutamate => proline (module M00015, complete in this genome)
1. L-Glutamate <=> L-Glutamyl 5-phosphate. ATP + L-Glutamate <=> ADP + L-Glutamyl 5-phosphate (R00239, EC 2.7.2.11). Catalysed by delta-1-pyrroline-5-carboxylate synthetase: ALDH18A1 (116944698).
2. L-Glutamyl 5-phosphate <=> L-Glutamate 5-semialdehyde. L-Glutamate 5-semialdehyde + Orthophosphate + NADP+ <=> L-Glutamyl 5-phosphate + NADPH + H+ (R03313, EC 1.2.1.41). Catalysed by delta-1-pyrroline-5-carboxylate synthetase: ALDH18A1.
3. L-Glutamate 5-semialdehyde <=> (S)-1-Pyrroline-5-carboxylate. L-Glutamate 5-semialdehyde <=> (S)-1-Pyrroline-5-carboxylate + H2O (R03314). Non-enzymatic.
4. (S)-1-Pyrroline-5-carboxylate <=> L-Proline. Reaction R01251 (PYCR3, 116956125), as in step 3 of module M00972.

## Acylglycerol degradation (module M00098, complete in this genome)
1. Triacylglycerol <=> 1,2-Diacyl-sn-glycerol. Triacylglycerol + H2O <=> 1,2-Diacyl-sn-glycerol + Fatty acid (R02250, EC 3.1.1.3). Catalysed by bile salt-stimulated lipase: CEL (116955400); patatin-like phospholipase domain-containing protein 3: 116939943; pancreatic triacylglycerol lipase: 116941385, 116941466; patatin-like phospholipase domain-containing protein 2: 116945629; hepatic triacylglycerol lipase: 116938253; endothelial lipase: 116937820.
2. 1,2-Diacyl-sn-glycerol <=> 1-Acylglycerol. 1,2-Diacyl-sn-glycerol + H2O <=> 1-Acylglycerol + Fatty acid (R02687, EC 3.1.1.3). Catalysed by bile salt-stimulated lipase: CEL; patatin-like phospholipase domain-containing protein 3: 116939943; pancreatic triacylglycerol lipase: 116941385, 116941466; patatin-like phospholipase domain-containing protein 2: 116945629; hepatic triacylglycerol lipase: 116938253; endothelial lipase: 116937820.
3. 1-Acylglycerol <=> Glycerol. 1-Acylglycerol + H2O <=> Glycerol + Fatty acid (R01351, EC 3.1.1.23). Catalysed by acylglycerol lipase: 116942335, MGLL (116949391), 116951223; abhydrolase domain-containing protein 16A: ABHD16A (116955432).

## Propanoyl-CoA metabolism, propanoyl-CoA => succinyl-CoA (module M00741, complete in this genome)
1. Propanoyl-CoA <=> (S)-Methylmalonyl-CoA. ATP + Propanoyl-CoA + HCO3- <=> ADP + Orthophosphate + (S)-Methylmalonyl-CoA (R01859, EC 6.4.1.3). Catalysed by propionyl-CoA carboxylase alpha subunit: PCCA (116944609); propionyl-CoA carboxylase beta subunit: PCCB (116956766).
2. (S)-Methylmalonyl-CoA <=> (R)-Methylmalonyl-CoA. (R)-Methylmalonyl-CoA <=> (S)-Methylmalonyl-CoA (R02765, EC 5.1.99.1). Catalysed by methylmalonyl-CoA/ethylmalonyl-CoA epimerase: MCEE (116956469).
3. (R)-Methylmalonyl-CoA <=> Succinyl-CoA (R00833, EC 5.4.99.2). Catalysed by methylmalonyl-CoA mutase: MMUT (116938373).

## Betaine biosynthesis, choline => betaine (module M00555, complete in this genome)
1. Choline <=> Betaine aldehyde. Choline + Acceptor <=> Betaine aldehyde + Reduced acceptor (R01025, EC 1.1.99.1). Catalysed by choline dehydrogenase: 116950745, CHDH (116952732).
2. Betaine aldehyde <=> Betaine. Betaine aldehyde + NAD+ + H2O <=> Betaine + NADH + 2 H+ (R02565, EC 1.2.1.8). Catalysed by aldehyde dehydrogenase family 7 member A1: ALDH7A1. Alternatively: Betaine aldehyde + NADP+ + H2O <=> Betaine + NADPH + 2 H+ (R02566, EC 1.2.1.8). Catalysed by aldehyde dehydrogenase family 7 member A1: ALDH7A1.

## Glycosphingolipid biosynthesis, ganglio series, LacCer => GT3 (module M00069, complete in this genome)
1. Lactosylceramide <=> GM3. CMP-N-acetylneuraminate + Lactosylceramide <=> CMP + GM3 (R05937, EC 2.4.3.9). Catalysed by lactosylceramide alpha-2,3-sialyltransferase (sialyltransferase 9): ST3GAL5 (116940511).
2. GM3 <=> GD3. CMP-N-acetylneuraminate + GM3 <=> CMP + GD3 (R05940, EC 2.4.3.8). Catalysed by alpha-N-acetylneuraminate alpha-2,8-sialyltransferase (sialyltransferase 8A): ST8SIA1 (103091726).
3. GD3 <=> GT3. CMP-N-acetylneuraminate + GD3 <=> CMP + GT3 (R05947, EC 2.4.3.8). Catalysed by alpha-N-acetylneuraminate alpha-2,8-sialyltransferase (sialyltransferase 8A): ST8SIA1.

## Phosphatidylcholine (PC) biosynthesis, choline => PC (module M00090, complete in this genome)
1. Choline <=> Choline phosphate. ATP + Choline <=> ADP + Choline phosphate (R01021, EC 2.7.1.32). Catalysed by choline/ethanolamine kinase: CHKB (116939987), 116945527, 116951736.
2. Choline phosphate <=> CDP-choline. CTP + Choline phosphate <=> Diphosphate + CDP-choline (R01890, EC 2.7.7.15). Catalysed by choline-phosphate cytidylyltransferase: 116956749.
3. CDP-choline <=> Phosphatidylcholine. CDP-choline + 1,2-Diacyl-sn-glycerol <=> CMP + Phosphatidylcholine (R01321, EC 2.7.8.2). Catalysed by diacylglycerol cholinephosphotransferase: 116958677; choline/ethanolamine phosphotransferase: 116956389.

## Phosphatidylcholine (PC) biosynthesis, PE => PC (module M00091, complete in this genome)
1. Phosphatidylethanolamine <=> Phosphatidyl-N-methylethanolamine. S-Adenosyl-L-methionine + Phosphatidylethanolamine <=> S-Adenosyl-L-homocysteine + Phosphatidyl-N-methylethanolamine (R02056, EC 2.1.1.17). Catalysed by phosphatidylethanolamine/phosphatidyl-N-methylethanolamine N-methyltransferase: PEMT (116946104).
2. Phosphatidyl-N-methylethanolamine <=> Phosphatidyl-N-dimethylethanolamine. S-Adenosyl-L-methionine + Phosphatidyl-N-methylethanolamine <=> S-Adenosyl-L-homocysteine + Phosphatidyl-N-dimethylethanolamine (R03424, EC 2.1.1.71). Catalysed by phosphatidylethanolamine/phosphatidyl-N-methylethanolamine N-methyltransferase: PEMT.
3. Phosphatidyl-N-dimethylethanolamine <=> Phosphatidylcholine. S-Adenosyl-L-methionine + Phosphatidyl-N-dimethylethanolamine <=> S-Adenosyl-L-homocysteine + Phosphatidylcholine (R01320, EC 2.1.1.71). Catalysed by phosphatidylethanolamine/phosphatidyl-N-methylethanolamine N-methyltransferase: PEMT.

## Phosphatidylethanolamine (PE) biosynthesis, ethanolamine => PE (module M00092, complete in this genome)
1. Ethanolamine <=> Ethanolamine phosphate. ATP + Ethanolamine <=> ADP + Ethanolamine phosphate (R01468, EC 2.7.1.82). Catalysed by ethanolamine kinase: 116956503; choline/ethanolamine kinase: CHKB, 116945527, 116951736.
2. Ethanolamine phosphate <=> CDP-ethanolamine. CTP + Ethanolamine phosphate <=> Diphosphate + CDP-ethanolamine (R02038, EC 2.7.7.14). Catalysed by ethanolamine-phosphate cytidylyltransferase: PCYT2 (116937749).
3. CDP-ethanolamine <=> Phosphatidylethanolamine. CDP-ethanolamine + 1,2-Diacyl-sn-glycerol <=> CMP + Phosphatidylethanolamine (R02057, EC 2.7.8.1). Catalysed by ethanolaminephosphotransferase: SELENOI (116957618); choline/ethanolamine phosphotransferase: 116956389.

## Glycogen biosynthesis, glucose-1P => glycogen/starch (module M00854, complete in this genome)
1. D-Glucose 1-phosphate <=> UDP-glucose. Reaction R00289 (116947883, UGP2), as in step 1 of module M00129.
2. UDP-glucose <=> Amylose. UDP-glucose + Amylose <=> UDP + Amylose (R00292, EC 2.4.1.11). Catalysed by glycogen synthase: GYS2 (116939894), GYS1 (116958700); glycogenin: GYG1 (116957177).
3. From the substrate of step 1: D-Glucose 1-phosphate <=> ADP-glucose. Reaction R00948. No gene is listed for this step.
4. ADP-glucose <=> Amylose. Reaction R02421. No gene is listed for this step.
5. Amylose <=> Starch (R02110, EC 2.4.1.18). Catalysed by 1,4-alpha-glucan branching enzyme: GBE1 (116955826).

## Lipoic acid biosynthesis, animals and bacteria, octanoyl-ACP => dihydrolipoyl-H => dihydrolipoyl-E2 (module M00883, complete in this genome)
1. Octanoyl-[acp] <=> [Glycine cleavage system H]-N6-octanoyl-L-lysine. Octanoyl-[acp] + Glycine cleavage system H <=> [Glycine cleavage system H]-N6-octanoyl-L-lysine + Acyl-carrier protein (R12428, EC 2.3.1.181). Catalysed by lipoyl(octanoyl) transferase 2: LIPT2 (116952566).
2. [Glycine cleavage system H]-N6-octanoyl-L-lysine <=> Dihydrolipoylprotein. [Glycine cleavage system H]-N6-octanoyl-L-lysine + [Fe-S] cluster scaffold protein carrying a [4Fe-4S]2+ cluster + 2 S-Adenosyl-L-methionine + 2 Reduced [2Fe-2S] ferredoxin + 8 H+ <=> Dihydrolipoylprotein + [Fe-S] cluster scaffold protein + 2 Hydrogen sulfide + 4 Fe2+ + 2 L-Methionine + 2 5'-Deoxyadenosine + 2 Oxidized [2Fe-2S] ferredoxin (R12424, EC 2.8.1.8). Catalysed by lipoyl synthase: LIAS (116942871).
3. Dihydrolipoylprotein <=> Enzyme N6-(dihydrolipoyl)lysine. Dihydrolipoylprotein + Lipoyl-carrier protein E2 <=> Glycine cleavage system H + Enzyme N6-(dihydrolipoyl)lysine (R12432, EC 2.3.1.204). Catalysed by lipoyltransferase 1: LIPT1 (116943014).

## Betaine metabolism, animals, betaine => glycine (module M00974, complete in this genome)
1. Betaine <=> N,N-Dimethylglycine. Betaine + L-Homocysteine <=> N,N-Dimethylglycine + L-Methionine (R02821, EC 2.1.1.5). Catalysed by betaine-homocysteine S-methyltransferase: 116942187.
2. N,N-Dimethylglycine <=> Sarcosine. N,N-Dimethylglycine + Tetrahydrofolate + Electron-transferring flavoprotein <=> Sarcosine + 5,10-Methylenetetrahydrofolate + Reduced electron-transferring flavoprotein (R01565, EC 1.5.8.4). Catalysed by dimethylglycine dehydrogenase: DMGDH (116942188).
3. Sarcosine <=> Glycine. Sarcosine + Tetrahydrofolate + Electron-transferring flavoprotein <=> Glycine + 5,10-Methylenetetrahydrofolate + Reduced electron-transferring flavoprotein (R00611, EC 1.5.8.3). Catalysed by sarcosine dehydrogenase: SARDH (116953236).

## GDP-Man biosynthesis, Man => GDP-Man (module M01015, complete in this genome)
1. D-Mannose <=> D-Mannose 6-phosphate. ATP + D-Mannose <=> ADP + D-Mannose 6-phosphate (R01326, EC 2.7.1.1). Catalysed by hexokinase: 116936811, 116940736, 116944686.
2. D-Mannose 6-phosphate <=> D-Mannose 1-phosphate (R01818, EC 5.4.2.8). Catalysed by phosphomannomutase: 116956609.
3. D-Mannose 1-phosphate <=> GDP-mannose. GTP + D-Mannose 1-phosphate <=> Diphosphate + GDP-mannose (R00885, EC 2.7.7.13). Catalysed by mannose-1-phosphate guanylyltransferase: GMPPB (116942424), GMPPA (116947000).

## Polyamine biosynthesis, arginine => ornithine => putrescine (module M00134, complete in this genome)
1. L-Arginine <=> L-Ornithine. L-Arginine + H2O <=> L-Ornithine + Urea (R00551, EC 3.5.3.1). Catalysed by arginase: 116939460, 116947952.
2. L-Ornithine <=> Putrescine. L-Ornithine <=> Putrescine + CO2 (R00670, EC 4.1.1.17). Catalysed by ornithine decarboxylase: 116946590, 116946591, 116946592, 116951662.

## GABA biosynthesis, eukaryotes, putrescine => GABA (module M00135, complete in this genome)
1. Putrescine <=> N-Acetylputrescine. Reaction R01156. No gene is listed for this step.
2. N-Acetylputrescine <=> N4-Acetylaminobutanal. N-Acetylputrescine + H2O + Oxygen <=> N4-Acetylaminobutanal + Ammonia + Hydrogen peroxide (R04025, EC 1.4.3.4). Catalysed by monoamine oxidase: 116941131, NAT9 (116949574), 116957114.
3. N4-Acetylaminobutanal <=> 4-Acetamidobutanoate. N4-Acetylaminobutanal + NAD+ + H2O <=> 4-Acetamidobutanoate + NADH + H+ (R05050, EC 1.2.1.3). Catalysed by aldehyde dehydrogenase (NAD+): 116936860, 116937977, 116939079, ALDH16A1 (116944424), 116958558; aldehyde dehydrogenase family 9 member A1: ALDH9A1 (116944976); aldehyde dehydrogenase family 7 member A1: ALDH7A1.
4. 4-Acetamidobutanoate <=> 4-Aminobutanoate. Reaction R01987. No gene is listed for this step.

## Lactosylceramide biosynthesis (module M00066, complete in this genome)
1. N-Acylsphingosine <=> Glucosylceramide. UDP-glucose + N-Acylsphingosine <=> UDP + Glucosylceramide (R01497, EC 2.4.1.80). Catalysed by ceramide glucosyltransferase: 116942936, UGCG (116948750).
2. Glucosylceramide <=> Lactosylceramide. Glucosylceramide + UDP-alpha-D-galactose <=> Lactosylceramide + UDP (R03354, EC 2.4.1.274). Catalysed by beta-1,4-galactosyltransferase 6: 116945964, 116954225.

## Glutathione biosynthesis, glutamate => glutathione (module M00118, complete in this genome)
1. L-Glutamate <=> gamma-L-Glutamyl-L-cysteine. ATP + L-Glutamate + L-Cysteine <=> ADP + Orthophosphate + gamma-L-Glutamyl-L-cysteine (R00894, EC 6.3.2.2). Catalysed by glutamate---cysteine ligase catalytic subunit: GCLC (116941682), 116953902, 116958574; glutamate---cysteine ligase regulatory subunit: GCLM (116944869).
2. gamma-L-Glutamyl-L-cysteine <=> Glutathione. ATP + gamma-L-Glutamyl-L-cysteine + Glycine <=> ADP + Orthophosphate + Glutathione (R00497, EC 6.3.2.3). Catalysed by glutathione synthase: GSS (116952138).

## Cholecalciferol biosynthesis (module M00103, complete in this genome)
1. 7-Dehydrocholesterol <=> Vitamin D3. 7-Dehydrocholesterol + hn <=> Vitamin D3 (R03311). Non-enzymatic.
2. Vitamin D3 <=> Calcidiol. Calcidiol + [Oxidized NADPH---hemoprotein reductase] + H2O <=> Vitamin D3 + [Reduced NADPH---hemoprotein reductase] + Oxygen (R03611, EC 1.14.14.24). Catalysed by vitamin D 25-hydroxylase: 116945652.
3. Calcidiol <=> Calcitriol. Calcidiol + 2 Reduced adrenal ferredoxin + 2 H+ + Oxygen <=> Calcitriol + Oxidized adrenal ferredoxin + H2O (R03610, EC 1.14.15.18). Catalysed by calcidiol 1-monooxygenase (25-hydroxyvitamin D3 1alpha-hydroxylase): CYP27B1 (116941144).

## Sphingosine degradation (module M00100, complete in this genome)
1. Sphingosine <=> Sphingosine 1-phosphate. Sphingosine + ATP <=> Sphingosine 1-phosphate + ADP (R01926, EC 2.7.1.91). Catalysed by sphingosine kinase: SPHK2 (116955083).
2. Sphingosine 1-phosphate <=> Ethanolamine phosphate. Sphingosine 1-phosphate <=> Ethanolamine phosphate + Hexadecenal (R06516, EC 4.1.2.27). Catalysed by sphinganine-1-phosphate aldolase: SGPL1 (116944488).

## Glycosphingolipid biosynthesis, lacto-series, LacCer => Lc4Cer (module M00070, complete in this genome)
1. Lactosylceramide <=> Lc3Cer. UDP-N-acetyl-D-glucosamine + Lactosylceramide <=> UDP + Lc3Cer (R05971, EC 2.4.1.206). Catalysed by beta-1,3-N-acetylglucosaminyltransferase 5: B3GNT5 (116954633).
2. Lc3Cer <=> Lc4Cer. UDP-D-galactose + Lc3Cer <=> UDP + Lc4Cer (R06006, EC 2.4.1.86). Catalysed by beta-1,3-galactosyltransferase 2: 116939036, B3GALT2 (116939037), 116939287, 116939289.

## Glycogen degradation, glycogen => glucose-6P (module M00855, complete in this genome)
1. Starch <=> D-Glucose 1-phosphate. Starch + Orthophosphate <=> Amylose + D-Glucose 1-phosphate (R02111, EC 2.4.1.1). Catalysed by glycogen phosphorylase: 116939620, 116947734, PYGL (116948344); glycogen debranching enzyme: AGL (116938634).
2. D-Glucose 1-phosphate <=> D-Glucose 6-phosphate (R08639, EC 5.4.2.2). Catalysed by phosphoglucomutase: PGM1 (116951862).

## GDP-L-Fuc biosynthesis, GDP-Man => GDP-L-Fuc (module M01016, complete in this genome)
1. GDP-mannose <=> GDP-4-dehydro-6-deoxy-D-mannose. GDP-mannose <=> GDP-4-dehydro-6-deoxy-D-mannose + H2O (R00888, EC 4.2.1.47). Catalysed by GDPmannose 4,6-dehydratase: GMDS (116944050).
2. GDP-4-dehydro-6-deoxy-D-mannose <=> GDP-L-fucose. GDP-L-fucose + NADP+ <=> GDP-4-dehydro-6-deoxy-D-mannose + NADPH + H+ (R05692, EC 1.1.1.271). Catalysed by GDP-L-fucose synthase: GFUS (116938181).

## Bile acid biosynthesis, cholesterol => cholate/chenodeoxycholate (module M00104, partly present)
1. Cholesterol <=> 7alpha-Hydroxycholesterol. Cholesterol + Oxygen + [Reduced NADPH---hemoprotein reductase] <=> 7alpha-Hydroxycholesterol + [Oxidized NADPH---hemoprotein reductase] + H2O (R01463, EC 1.14.14.23). Catalysed by cholesterol 7alpha-monooxygenase: 116941481, 116942568, 116951536.
2. 7alpha-Hydroxycholesterol <=> 7alpha-Hydroxycholest-4-en-3-one. 7alpha-Hydroxycholesterol + NAD+ <=> 7alpha-Hydroxycholest-4-en-3-one + NADH + H+ (R04263, EC 1.1.1.181). Catalysed by cholest-5-ene-3beta,7alpha-diol 3beta-dehydrogenase: HSD3B7 (116950217).
3. 7alpha-Hydroxycholest-4-en-3-one <=> 4-Cholesten-7alpha,12alpha-diol-3-one. 7alpha-Hydroxycholest-4-en-3-one + [Reduced NADPH---hemoprotein reductase] + Oxygen <=> 4-Cholesten-7alpha,12alpha-diol-3-one + [Oxidized NADPH---hemoprotein reductase] + H2O (R04826, EC 1.14.14.139). Catalysed by sterol 12-alpha-hydroxylase: 116946580, 116946581, 116946582, 116946700.
4. 4-Cholesten-7alpha,12alpha-diol-3-one <=> 7alpha,12alpha-Dihydroxy-5beta-cholestan-3-one. Reaction R04823. No gene is listed for this step.
5. 7alpha,12alpha-Dihydroxy-5beta-cholestan-3-one <=> 3alpha,7alpha,12alpha-Trihydroxy-5beta-cholestane. Reaction R04824 or R04825. No gene is listed for this step.
6. 3alpha,7alpha,12alpha-Trihydroxy-5beta-cholestane <=> 3alpha,7alpha,12alpha,26-Tetrahydroxy-5beta-cholestane. 3alpha,7alpha,12alpha-Trihydroxy-5beta-cholestane + Oxygen + 2 H+ + 2 Reduced adrenal ferredoxin <=> 3alpha,7alpha,12alpha,26-Tetrahydroxy-5beta-cholestane + H2O + 2 Oxidized adrenal ferredoxin (R04807, EC 1.14.15.15). Catalysed by cholestanetriol 26-monooxygenase: CYP27A1 (116938626), 116940874.
7. 3alpha,7alpha,12alpha,26-Tetrahydroxy-5beta-cholestane <=> 3alpha,7alpha,12alpha-Trihydroxy-5beta-cholestan-26-al (R08759, EC 1.14.15.15). Catalysed by cholestanetriol 26-monooxygenase: CYP27A1, 116940874.
8. 3alpha,7alpha,12alpha-Trihydroxy-5beta-cholestan-26-al <=> 3alpha,7alpha,12alpha-Trihydroxy-5beta-cholestanoate. 3alpha,7alpha,12alpha-Trihydroxy-5beta-cholestan-26-al + Oxygen + 2 H+ + 2 Reduced adrenal ferredoxin <=> 3alpha,7alpha,12alpha-Trihydroxy-5beta-cholestanoate + H2O + 2 Oxidized adrenal ferredoxin (R08761, EC 1.14.15.15). Catalysed by cholestanetriol 26-monooxygenase: CYP27A1, 116940874.
9. 3alpha,7alpha,12alpha-Trihydroxy-5beta-cholestanoate <=> (25R)-3alpha,7alpha,12alpha-Trihydroxy-5beta-cholestan-26-oyl-CoA. Reaction R08733. No gene is listed for this step.
10. (25R)-3alpha,7alpha,12alpha-Trihydroxy-5beta-cholestan-26-oyl-CoA <=> (25S)-3alpha,7alpha,12alpha-Trihydroxy-5beta-cholestan-26-oyl-CoA (R08734, EC 5.1.99.4). Catalysed by alpha-methylacyl-CoA racemase: AMACR (116950688).
11. (25S)-3alpha,7alpha,12alpha-Trihydroxy-5beta-cholestan-26-oyl-CoA <=> (24E)-3alpha,7alpha,12alpha-Trihydroxy-5beta-cholest-24-enoyl-CoA. Reaction R08735. No gene is listed for this step.
12. (24E)-3alpha,7alpha,12alpha-Trihydroxy-5beta-cholest-24-enoyl-CoA <=> (24R,25R)-3alpha,7alpha,12alpha,24-Tetrahydroxy-5beta-cholestanoyl-CoA. (24R,25R)-3alpha,7alpha,12alpha,24-Tetrahydroxy-5beta-cholestanoyl-CoA <=> (24E)-3alpha,7alpha,12alpha-Trihydroxy-5beta-cholest-24-enoyl-CoA + H2O (R04813, EC 4.2.1.107). Catalysed by (3R)-3-hydroxyacyl-CoA dehydrogenase / 3a,7a,12a-trihydroxy-5b-cholest-24-enoyl-CoA hydratase / enoyl-CoA hydratase 2: HSD17B4.
13. (24R,25R)-3alpha,7alpha,12alpha,24-Tetrahydroxy-5beta-cholestanoyl-CoA <=> 3alpha,7alpha,12alpha-Trihydroxy-5beta-24-oxocholestanoyl-CoA. (24R,25R)-3alpha,7alpha,12alpha,24-Tetrahydroxy-5beta-cholestanoyl-CoA + NAD+ <=> 3alpha,7alpha,12alpha-Trihydroxy-5beta-24-oxocholestanoyl-CoA + NADH + H+ (R04812, EC 1.1.1.-). Catalysed by (3R)-3-hydroxyacyl-CoA dehydrogenase / 3a,7a,12a-trihydroxy-5b-cholest-24-enoyl-CoA hydratase / enoyl-CoA hydratase 2: HSD17B4.
14. 3alpha,7alpha,12alpha-Trihydroxy-5beta-24-oxocholestanoyl-CoA <=> Choloyl-CoA. Reaction R03719. No gene is listed for this step.
15. Choloyl-CoA <=> Cholic acid. Choloyl-CoA + H2O <=> Cholic acid + CoA (R07296, EC 3.1.2.27). Catalysed by acyl-CoA thioesterase 8: ACOT8 (116954235).
16. From the product of step 2: 7alpha-Hydroxycholest-4-en-3-one <=> 7alpha-Hydroxy-5beta-cholestan-3-one. Reaction R04817. No gene is listed for this step.
17. 7alpha-Hydroxy-5beta-cholestan-3-one <=> 3alpha,7alpha-Dihydroxy-5beta-cholestane. Reaction R04818 or R04819. No gene is listed for this step.
18. 3alpha,7alpha-Dihydroxy-5beta-cholestane <=> 3alpha,7alpha,26-Trihydroxy-5beta-cholestane. 3alpha,7alpha-Dihydroxy-5beta-cholestane + Oxygen + 2 H+ + 2 Reduced adrenal ferredoxin <=> 3alpha,7alpha,26-Trihydroxy-5beta-cholestane + H2O + 2 Oxidized adrenal ferredoxin (R04806, EC 1.14.15.15). Catalysed by cholestanetriol 26-monooxygenase: CYP27A1, 116940874.
19. 3alpha,7alpha,26-Trihydroxy-5beta-cholestane <=> 3alpha,7alpha-Dihydroxy-5beta-cholestan-26-al (R08758, EC 1.14.15.15). Catalysed by cholestanetriol 26-monooxygenase: CYP27A1, 116940874.
20. 3alpha,7alpha-Dihydroxy-5beta-cholestan-26-al <=> 3alpha,7alpha-Dihydroxy-5beta-cholestanate. 3alpha,7alpha-Dihydroxy-5beta-cholestan-26-al + Oxygen + 2 H+ + 2 Reduced adrenal ferredoxin <=> 3alpha,7alpha-Dihydroxy-5beta-cholestanate + H2O + 2 Oxidized adrenal ferredoxin (R08760, EC 1.14.15.15). Catalysed by cholestanetriol 26-monooxygenase: CYP27A1, 116940874.
21. 3alpha,7alpha-Dihydroxy-5beta-cholestanate <=> (25R)-3alpha,7alpha-Dihydroxy-5beta-cholestanoyl-CoA. Reaction R08738. No gene is listed for this step.
22. (25R)-3alpha,7alpha-Dihydroxy-5beta-cholestanoyl-CoA <=> (25S)-3alpha,7alpha-Dihydroxy-5beta-cholestanoyl-CoA (R08739, EC 5.1.99.4). Catalysed by alpha-methylacyl-CoA racemase: AMACR.
23. (25S)-3alpha,7alpha-Dihydroxy-5beta-cholestanoyl-CoA <=> (24E)-3alpha,7alpha-Dihydroxy-5beta-cholest-24-enoyl-CoA. Reaction R08740. No gene is listed for this step.
24. (24E)-3alpha,7alpha-Dihydroxy-5beta-cholest-24-enoyl-CoA <=> (24R,25R)-3alpha,7alpha,24-Trihydroxy-5beta-cholestanoyl-CoA. (24E)-3alpha,7alpha-Dihydroxy-5beta-cholest-24-enoyl-CoA + H2O <=> (24R,25R)-3alpha,7alpha,24-Trihydroxy-5beta-cholestanoyl-CoA (R04809, EC 4.2.1.107). Catalysed by (3R)-3-hydroxyacyl-CoA dehydrogenase / 3a,7a,12a-trihydroxy-5b-cholest-24-enoyl-CoA hydratase / enoyl-CoA hydratase 2: HSD17B4.
25. (24R,25R)-3alpha,7alpha,24-Trihydroxy-5beta-cholestanoyl-CoA <=> 3alpha,7alpha-Dihydroxy-5beta-24-oxocholestanoyl-CoA. (24R,25R)-3alpha,7alpha,24-Trihydroxy-5beta-cholestanoyl-CoA + NAD+ <=> 3alpha,7alpha-Dihydroxy-5beta-24-oxocholestanoyl-CoA + NADH + H+ (R04810, EC 1.1.1.-). Catalysed by (3R)-3-hydroxyacyl-CoA dehydrogenase / 3a,7a,12a-trihydroxy-5b-cholest-24-enoyl-CoA hydratase / enoyl-CoA hydratase 2: HSD17B4.
26. 3alpha,7alpha-Dihydroxy-5beta-24-oxocholestanoyl-CoA <=> Chenodeoxycholoyl-CoA. Reaction R04811. No gene is listed for this step.
27. Chenodeoxycholoyl-CoA <=> Chenodeoxycholate. Chenodeoxycholate + CoA <=> Chenodeoxycholoyl-CoA + H2O (R03974, EC 3.1.2.27). Catalysed by acyl-CoA thioesterase 8: ACOT8.

## Citrate cycle (TCA cycle, Krebs cycle) (module M00009, partly present)
1. Acetyl-CoA + Oxaloacetate <=> Citrate. Reaction R00351 (CS), as in step 1 of module M00010.
2. Citrate <=> Isocitrate. Reaction R01325 (116942035, ACO1, ACO2), as in step 2 of module M00010. Then: Reaction R01900 (116942035, ACO1, ACO2), as in step 2 of module M00010. Alternatively: Reaction R01324 (116942035, ACO1, ACO2), as in step 2 of module M00010.
3. Isocitrate <=> 2-Oxoglutarate. Reaction R01899 (IDH1, IDH2), as in step 3 of module M00010. Then: Reaction R00268 (IDH1, IDH2), as in step 3 of module M00010. Alternatively: Reaction R00267 (IDH1, IDH2), as in step 3 of module M00010. Alternatively: Reaction R00709 (IDH3A, IDH3G, 116954978, IDH3B), as in step 3 of module M00010.
4. 2-Oxoglutarate + Enzyme N6-(lipoyl)lysine => [Dihydrolipoyllysine-residue succinyltransferase] S-succinyldihydrolipoyllysine. 2-Oxoglutarate + Thiamin diphosphate <=> 3-Carboxy-1-hydroxypropyl-ThPP + CO2 (R00621, EC 1.2.4.2). Catalysed by 2-oxoglutarate dehydrogenase E1 component: 116937525, OGDHL (116945025). Then: 3-Carboxy-1-hydroxypropyl-ThPP + Enzyme N6-(lipoyl)lysine <=> [Dihydrolipoyllysine-residue succinyltransferase] S-succinyldihydrolipoyllysine + Thiamin diphosphate (R03316, EC 1.2.4.2). Catalysed by 2-oxoglutarate dehydrogenase E1 component: 116937525, OGDHL. Alternatively: 2-Oxoglutarate + Enzyme N6-(lipoyl)lysine <=> [Dihydrolipoyllysine-residue succinyltransferase] S-succinyldihydrolipoyllysine + CO2 (R01700, EC 1.2.4.2). Catalysed by 2-oxoglutarate dehydrogenase E1 component: 116937525, OGDHL.
5. [Dihydrolipoyllysine-residue succinyltransferase] S-succinyldihydrolipoyllysine => Succinyl-CoA + Enzyme N6-(dihydrolipoyl)lysine. Succinyl-CoA + Enzyme N6-(dihydrolipoyl)lysine <=> CoA + [Dihydrolipoyllysine-residue succinyltransferase] S-succinyldihydrolipoyllysine (R02570, EC 2.3.1.61). Catalysed by 2-oxoglutarate dehydrogenase E2 component (dihydrolipoamide succinyltransferase): DLST.
6. Enzyme N6-(dihydrolipoyl)lysine <=> Enzyme N6-(lipoyl)lysine. Reaction R07618 (DLD), as in step 7 of module M00032.
7. Succinyl-CoA <=> Succinate. GTP + Succinate + CoA <=> GDP + Orthophosphate + Succinyl-CoA (R00432, EC 6.2.1.4). Catalysed by succinyl-CoA synthetase alpha subunit: SUCLG1 (116940642); succinyl-CoA synthetase beta subunit: SUCLG2 (116952275), SUCLA2 (116956239). Alternatively: ITP + Succinate + CoA <=> IDP + Orthophosphate + Succinyl-CoA (R00727, EC 6.2.1.4). Catalysed by succinyl-CoA synthetase alpha subunit: SUCLG1; succinyl-CoA synthetase beta subunit: SUCLG2, SUCLA2.
